# Phosphatidylethanolamine Biosynthesis PE(22:5(7Z,10Z,13Z,16Z,19Z)/22:2(13Z,16Z)) (SMP0167149, PW168818)

Organism: Rattus norvegicus
Category: Metabolite Pathway / Metabolic
Propagated by homology from SMP0015802

## Reactions among these elements
1. Ethanolamine + Adenosine triphosphate => O-Phosphoethanolamine + Adenosine diphosphate + Hydrogen Ion; catalysed by Choline/ethanolamine kinase (Chka)
2. CDP-ethanolamine + DG(22:5(7Z,10Z,13Z,16Z,19Z)/22:2(13Z,16Z)/0:0) => Cytidine monophosphate + PE(22:5(7Z,10Z,13Z,16Z,19Z)/22:2(13Z,16Z)); catalysed by Choline/ethanolaminephosphotransferase
3. PC(22:5(7Z,10Z,13Z,16Z,19Z)/22:2(13Z,16Z)) + L-Serine => Choline + PS(22:5(7Z,10Z,13Z,16Z,19Z)/22:2(13Z,16Z)); catalysed by Phosphatidylserine synthase
4. PS(22:5(7Z,10Z,13Z,16Z,19Z)/22:2(13Z,16Z)) => PE(22:5(7Z,10Z,13Z,16Z,19Z)/22:2(13Z,16Z)) + Carbon dioxide; catalysed by Phosphatidylserine decarboxylase

## Proteins
Choline/ethanolamine kinase; Choline-phosphate cytidylyltransferase B; PhosphatidylSerine SYnthase; Choline/EthanolaminePhosphoTransferase

## Genes in the diagram
Etnk2, Pcyt1b, Ptdss1, Pisd, Selenoi

## Metabolites
Adenosine diphosphate; Adenosine triphosphate; Carbon dioxide; CDP-ethanolamine; Choline; Cytidine monophosphate; Cytidine triphosphate; DG(22:5(7Z,10Z,13Z,16Z,19Z)/22:2(13Z,16Z)/0:0); Ethanolamine; Hydrogen Ion; L-Serine; O-Phosphoethanolamine; PC(22:5(7Z,10Z,13Z,16Z,19Z)/22:2(13Z,16Z)); PE(22:5(7Z,10Z,13Z,16Z,19Z)/22:2(13Z,16Z)); Phosphatidylcholine; PS(22:5(7Z,10Z,13Z,16Z,19Z)/22:2(13Z,16Z)); Pyrophosphate

## Summary
Phosphatidylethanolamines (PE) are a class of phospholipids that incorporate a phosphoric acid headgroup into a diacylglycerol backbone. They are the second most abundant phospholipid in eukaryotic cell membranes, and contrary to phosphatidylcholine, it is concentrated with phosphatidylserine in the cell membrane's inner leaflet. In Homo sapiens, there exist two phosphatidylethanolamine biosynthesis pathways. In the visualization, all enzymes that are dark green in colour are membrane-localized. The first pathway synthesizes phosphatidylethanolamine from ethanolamine via the Kennedy pathway. First, the cytosol-localized enzyme choline/ethanolamine kinase catalyzes the conversion of choline into phosphocholine. Second, choline-phosphate cytidylyltransferase, localized to the endoplasmic reticulum membrane, catalyzes the conversion of phosphocholine to CDP-choline. Last, choline/ethanolaminephosphotransferase catalyzes phosphatidylcholine biosynthesis from CDP-choline. It requires either magnesium or manganese ions as cofactors. Phosphatidylethanolamine is also synthesized from phosphatidylserine at the mitochondrial inner membrane by phosphatidylserine decarboxylase. Phosphatidylserine, itself, is synthesized using a base-exchange reaction with phosphatidylcholine. This reaction is catalyzed by phosphatidylserine synthase which is located in the endoplasmic reticulum membrane.

## References
PMID 15057822, PMID 15632090, PMID 22673903